F_nucleatum_subsp_vincentii (behzadk/ParaGEM): Sulfur metabolism
Organism: an organism or community that the file does not name
3 reactions and 1 gene.
The model file names no subsystems; reactions are grouped by the subsystem or pathway that their identifiers have in BiGG, VMH, KEGG or MetaCyc, so a group may be only a fragment of its pathway.

- Adenosine 5'-phosphosulfate + Reduced thioredoxin => AMP + 2 H+ + Sulfite + Oxidized thioredoxin in the cytosol. Adenosine 5'-phosphosulfate reductase; (EC 1.8.4.10), no gene assigned.
- Reduced FMN + O2 + Taurine => Aminoacetaldehyde + FMN + H+ + H2O + Sulfite in the cytosol. FMNH2 dependent monooxygenase, no gene assigned.
- Aminoacetaldehyde + H2O + NAD+ => Glycine + 2 H+ + NADH in the cytosol. Aminoacetaldehyde oxidation, encoded by EAA23564_1.